AGORA 1.03 Clostridium scindens ATCC 35704: Fructose and mannose metabolism
Organism: Clostridium scindens ATCC 35704
7 reactions and 12 genes.

- D-Fructose 1-phosphate ⇌ Dihydroxyacetone phosphate + D-Glyceraldehyde in the cytosol. D-Fructose 1-Phosphate D-Glyceraldehyde-3-Phosphate-Lyase (EC 4.1.2.13), encoded by (411468.9.peg.2484 and 411468.9.peg.2489 and 411468.9.peg.2492) or 411468.9.peg.3210.
- L-fucose ⇌ L-fuculose in the cytosol. L-fucose isomerase (EC 5.3.1.3), encoded by 411468.9.peg.166.
- ATP + D-Mannose → ADP + H+ + D-Mannose 6-phosphate in the cytosol. Hexokinase (D-Mannose:ATP) (EC 2.7.1.1, 2.7.1.7), no gene assigned.
- D-Mannose 6-phosphate ⇌ D-Fructose 6-phosphate in the cytosol. Mannose-6-Phosphate Isomerase (EC 5.3.1.8), no gene assigned.
- ATP + L-Rhamnulose → ADP + H+ + L-Rhamnulose 1-phosphate in the cytosol. rhamnulokinase (EC 2.7.1.5), encoded by 411468.9.peg.1493 or 411468.9.peg.2572.
- NAD+ + D-glucitol → D-Fructose + H+ + NADH in the cytosol. D-Sorbitol Dehydrogenase (D-Fructose Producing) (EC 1.1.1.14, 1.1.1.15), encoded by 411468.9.peg.1479 or 411468.9.peg.1487 or 411468.9.peg.2556 or 411468.9.peg.3495.
- ATP + D-Fructose → ADP + D-Fructose 6-phosphate + H+ in the cytosol. Hexokinase (D-Fructose:ATP) (EC 2.7.1.1, 2.7.1.4), encoded by 411468.9.peg.2071.